2702.446 (emmamglass/bacterialvaginosis_interactions): genome-scale metabolic model of Gardnerella vaginalis
File 2702.446.sbml in the GitHub repository emmamglass/bacterialvaginosis_interactions.

The model has 747 reactions, 788 metabolites and 380 genes. Metabolites by compartment: cytosol 682, extracellular 106.
The model file names no subsystems; reactions are grouped by the subsystem or pathway that their identifiers have in BiGG, VMH, KEGG or MetaCyc, so a group may be only a fragment of its pathway.

Subsystems (reactions, genes):
- Exchange and demand reactions: 107, 0
- Reactions with no subsystem: 88, 40
- Purine metabolism: 63, 54
- Transport: 62, 0
- Pyrimidine metabolism: 34, 34
- Fatty acid biosynthesis: 34, 7
- Cysteine and methionine metabolism: 18, 22
- Phenylalanine, tyrosine and tryptophan biosynthesis: 16, 14
- Glycolysis / Gluconeogenesis: 15, 20
- One carbon pool by folate: 14, 9
- Pentose phosphate pathway: 13, 17
- Nicotinate and nicotinamide metabolism: 12, 14
- Glycine, serine and threonine metabolism: 12, 13
- Alanine, aspartate and glutamate metabolism: 12, 17
- Arginine and proline metabolism: 12, 9
- Folate biosynthesis: 11, 7
- Starch and sucrose metabolism: 9, 16
- Terpenoid backbone biosynthesis: 9, 6
- Pantothenate and CoA biosynthesis: 9, 6
- Peptidoglycan biosynthesis: 8, 6
- Glycerophospholipid metabolism: 8, 7
- Porphyrin and chlorophyll metabolism: 8, 11
- Amino sugar and nucleotide sugar metabolism: 7, 6
- Thiamine metabolism: 7, 5
- Phenylalanine metabolism: 6, 9
- Drug metabolism - other enzymes: 6, 5
- Sphingolipid metabolism: 5, 2
- Propanoate metabolism: 4, 4
- Selenocompound metabolism: 4, 11
- Galactose metabolism: 4, 6
- Tyrosine metabolism: 4, 4
- Glycerolipid metabolism: 4, 6
- Fructose and mannose metabolism: 4, 4
- Pyruvate metabolism: 4, 4
- Valine, leucine and isoleucine degradation: 4, 3
- Lysine biosynthesis: 4, 7
- Aminobenzoate degradation: 4, 3
- Riboflavin metabolism: 4, 3
- Taurine and hypotaurine metabolism: 3, 2
- Streptomycin biosynthesis: 3, 3
- D-Glutamine and D-glutamate metabolism: 3, 4
- Nitrogen metabolism: 3, 5
- Valine, leucine and isoleucine biosynthesis: 3, 3
- Citrate cycle (TCA cycle): 3, 4
- Cyanoamino acid metabolism: 3, 2
- Methane metabolism: 3, 3
- Carbon fixation in photosynthetic organisms: 3, 3
- Vitamin B6 metabolism: 3, 2
- Tryptophan metabolism: 2, 2
- Aminoacyl-tRNA biosynthesis: 2, 4
- Glyoxylate and dicarboxylate metabolism: 2, 3
- Glutathione metabolism: 2, 1
- molybdenum cofactor biosynthesis: 2, 3
- Chloroalkane and chloroalkene degradation: 2, 2
- Biotin metabolism: 2, 2
- D-Alanine metabolism: 2, 4
- Fatty Acid Degradation: 2, 2
- Naphthalene degradation: 2, 1
- Butanoate metabolism: 2, 2
- Ubiquinone and other terpenoid-quinone biosynthesis: 2, 3
- Inositol phosphate metabolism: 2, 1
- pyoverdine I biosynthesis: 2, 0
- hypotaurine degradation: 2, 0
- Carotenoid biosynthesis: 2, 0
- archaetidylserine and archaetidylethanolamine biosynthesis: 2, 0
- cyanate degradation: 1, 1
- Pentose and glucuronate interconversions: 1, 1
- glycerol degradation V: 1, 1
- Phenylpropanoid biosynthesis: 1, 2
- Glycosphingolipid biosynthesis - ganglio series: 1, 1
- Ascorbate and aldarate metabolism: 1, 4
- Butirosin and neomycin biosynthesis: 1, 1
- superpathway of seleno-compound metabolism: 1, 2
- N-Glycan biosynthesis: 1, 2
- Chlorocyclohexane and chlorobenzene degradation: 1, 1
- Synthesis and degradation of ketone bodies: 1, 1
- Biosynthesis of ansamycins: 1, 1
- Fatty acid elongation: 1, 1
- Biosynthesis of unsaturated fatty acids: 1, 1
- Limonene and pinene degradation: 1, 1
- Caprolactam degradation: 1, 1
- Histidine metabolism: 1, 1
- Steroid hormone biosynthesis: 1, 1
- enterobacterial common antigen biosynthesis: 1, 1
- lactose degradation II: 1, 1
- Sulfur metabolism: 1, 1
- Styrene degradation: 1, 1
- ribose phosphorylation: 1, 1
- superpathway of ergosterol biosynthesis I: 1, 0
- superpathway of phospholipid biosynthesis I (bacteria): 1, 0
- pyruvate to cytochrome bo oxidase electron transfer: 1, 0
- assimilatory sulfate reduction II: 1, 0
- fructoselysine and psicoselysine degradation: 1, 0
- poly(ribitol phosphate) wall teichoic acid biosynthesis I (B. subtilis): 1, 0
- L-methionine biosynthesis IV (archaea): 1, 0
- fructan degradation: 1, 0
- indole-3-acetate degradation: 1, 0
- iron reduction and absorption: 1, 0
- hydrogen production I: 1, 0

Biomass reaction Biomass Reaction: 0.4 Protein biosynthesis + 0.15 RNA transcription + 0.05 DNA replication + 0.05 Lipid + 0.2 Cell Wall polymer + 0.2 Cofactor Pool + 20 H2O + 20 ATP => Biomass + 20 ADP + 20 Phosphate